model_spneumoniaeR6 (BioSystemsUM/biomeneco): Cysteine and methionine metabolism
Organism: an organism or community that the file does not name
15 reactions and 13 genes.

reaction | equation | compartment | EC | gene rule | PMID
R00480_C3__in: ATP+L-Aspartate=>ADP+4-Phospho-L-aspartate | L-Aspartate + ATP => 4-Phospho-L-aspartate + ADP | inlasmic | 2.7.2.4 | lysC | -
R02291_C3__in: 4-Phospho-L-aspartate+NADPH+H+=>L-Aspartate4-semialdehyde+Orthophosphate+NADP+ | H+ + 4-Phospho-L-aspartate + NADPH => NADP+ + L-Aspartate 4-semialdehyde + Orthophosphate | inlasmic | 1.2.1.11 | asd | -
R01775_C3__in: L-Aspartate4-semialdehyde+NADPH+H+=>L-Homoserine+NADP+ | H+ + L-Aspartate 4-semialdehyde + NADPH => L-Homoserine + NADP+ | inlasmic | 1.1.1.3 | hom | -
R01777_C3__in: Succinyl-CoA+L-Homoserine=>CoA+O-Succinyl-L-homoserine | L-Homoserine + Succinyl-CoA => CoA + O-Succinyl-L-homoserine | inlasmic | 2.3.1.46 | metA | -
R03260_C3__in: O-Succinyl-L-homoserine+L-Cysteine=>L-Cystathionine+Succinate | O-Succinyl-L-homoserine + L-Cysteine => L-Cystathionine + Succinate | inlasmic | 2.5.1.48 | metB | -
R01286_C3__in: L-Cystathionine+H2O=>L-Homocysteine+NH3+Pyruvate | L-Cystathionine + H2O => L-Homocysteine + NH3 + Pyruvate | inlasmic | 4.4.1.8 | patB | -
R00946_C3__in: 5-Methyltetrahydrofolate+L-Homocysteine=>Tetrahydrofolate+L-Methionine | L-Homocysteine + 5-Methyltetrahydrofolate => Tetrahydrofolate + L-Methionine | inlasmic | 2.1.1.13 | - | -
R00177_C3__in: ATP+L-Methionine+H2O=>Orthophosphate+Diphosphate+S-Adenosyl-L-methionine | H2O + ATP + L-Methionine => S-Adenosyl-L-methionine + Orthophosphate + Diphosphate | inlasmic | 2.5.1.6 | metK | -
R00178_C3__in: S-Adenosyl-L-methionine+H+=>S-Adenosylmethioninamine+CO2 | H+ + S-Adenosyl-L-methionine => S-Adenosylmethioninamine + CO2 | inlasmic | 4.1.1.50 | - | -
R01920_C3__in: S-Adenosylmethioninamine+Putrescine=>5'-Methylthioadenosine+Spermidine+H+ | S-Adenosylmethioninamine + Putrescine => H+ + 5'-Methylthioadenosine + Spermidine | inlasmic | 2.5.1.16 | speE | -
R01401_C3__in: 5'-Methylthioadenosine+H2O=>Adenine+5-Methylthio-D-ribose | H2O + 5'-Methylthioadenosine => 5-Methylthio-D-ribose + Adenine | inlasmic | 3.2.2.16, 3.2.2.9 | pfs or pfs | -
R02869_C3__in: S-Adenosylmethioninamine+Spermidine<=>5'-Methylthioadenosine+Spermine+H+ | S-Adenosylmethioninamine + Spermidine <=> H+ + 5'-Methylthioadenosine + Spermine | inlasmic | 2.5.1.16, 2.5.1.22 | speE or spr0407 | -
R00999_C3__in: O-Succinyl-L-homoserine+H2O=>2-Oxobutanoate+Succinate+NH3 | H2O + O-Succinyl-L-homoserine => NH3 + Succinate + 2-Oxobutanoate | inlasmic | 2.5.1.48 | spr1374 or metB | -
R01773_C3__in: L-Aspartate4-semialdehyde+NADH+H+=>L-Homoserine+NAD+ | NADH + H+ + L-Aspartate 4-semialdehyde => L-Homoserine + NAD+ | inlasmic | 1.1.1.3 | hom | -
R00590_C3__in: L-Serine=>Dehydroalanine+H2O | L-Serine => H2O + Dehydroalanine | inlasmic | 4.3.1.17 | sdaA or sdaB | -